blankName (saracardoso/Metabolic_Models): Riboflavin metabolism
Organism: Homo sapiens
6 reactions and 13 genes.

- FAD + H2O -> AMP + FMN + 2 H+ in the cytosol. MAR06509 (EC 3.6.1.9, 3.6.1.18), encoded by ENPP3 or ENPP1. PMID 11579996, 11946484, 1315502, 5636362, 8881717, 9211338. Rhea 13890, 13889; KEGG R00160; MetaNetX MNXR99209. Closed in the default model.
- FMN + H2O -> Pi + riboflavin in the cytosol. MAR06507 (EC 3.1.3.2), encoded by ACP3 or ACP5 or ACP4 or ACP1 or PXYLP1 or ACP6 or ACP7. PMID 12623014, 14630025. Rhea 35588, 35587; KEGG R00548; MetaNetX MNXR95393.
- ATP + riboflavin -> ADP + FMN + H+ in the cytosol. MAR06506 (EC 2.7.1.26), encoded by RFK. PMID 12623014, 14630025. Rhea 14358, 14357; KEGG R00549; MetaNetX MNXR103429.
- ATP + FMN + H+ -> FAD + PPi in the cytosol. MAR06508 (EC 2.7.7.2), encoded by FLAD1 or LENEP. PMID 16643857, 2157358, 6298797. Rhea 17238, 17237; KEGG R00161; MetaNetX MNXR95501. Closed in the default model.
- FAD + H+ + NADH -> FADH2 + NAD+ in the cytosol. MAR06510 (EC 1.5.1.38), no gene assigned. PMID 10620517. KEGG R09748; MetaNetX MNXR99215. Closed in the default model.
- FAD + H+ + NADPH -> FADH2 + NADP+ in the cytosol. MAR06511 (EC 1.5.1.30), encoded by BLVRB. PMID 10620517. KEGG R09520; MetaNetX MNXR99216. Closed in the default model.